Path2Models BMID000000142845: Glycolysis / Gluconeogenesis
Organism: Marinobacter adhaerens (strain HP15)
37 reactions and 48 genes.
The model assigns no subsystems; reactions are grouped by the KEGG pathway of their KEGG reaction, so a group may be only a fragment of its pathway. Arrows are two-way because the pipeline did not curate directions.

1. D-fructose-1,6-bisphosphate D-glyceraldehyde-3-phosphate-lyase (glycerone-phosphate-forming), EC 4.1.2.13
   D-fructofuranose 1,6-bisphosphate(4-) <-> D-glyceraldehyde 3-phosphate + glycerone phosphate  (intracellular)
   Genes: HP15_1400 or HP15_2910

2. D-glyceraldehyde-3-phosphate:NAD+ oxidoreductase (phosphorylating), EC 1.2.1.12, 1.2.1.13, 1.2.1.59
   H(+) + NADH(2-) + 3-phosphonato-D-glyceroyl phosphate(4-) <-> D-glyceraldehyde 3-phosphate + NAD(+) + phosphate  (intracellular)
   Genes: HP15_2175 or HP15_2255 or HP15_3399

3. D-glyceraldehyde-3-phosphate aldose-ketose-isomerase, EC 5.3.1.1
   glycerone phosphate <-> D-glyceraldehyde 3-phosphate  (intracellular)
   Genes: HP15_2155 or HP15_3071

4. D-glyceraldehyde-3-phosphate:NADP+ oxidoreductase (phosphorylating), EC 1.2.1.13, 1.2.1.59
   H(+) + 3-phosphonato-D-glyceroyl phosphate(4-) + NADPH <-> NADP(+) + D-glyceraldehyde 3-phosphate + phosphate  (intracellular)
   Genes: HP15_2175 or HP15_2255 or HP15_3399

5. Ethanol:NADP+ oxidoreductase, EC 1.1.1.1, 1.1.1.184, 1.1.1.191, 1.1.1.2, 1.1.1.21, 1.1.1.215, 1.1.1.263, 1.1.1.265, 1.1.1.283, 1.1.1.71, 1.1.1.72, 1.1.1.79, 1.1.1.91
   H(+) + NADPH + acetaldehyde <-> ethanol + NADP(+)  (intracellular)
   Genes: HP15_3160 or HP15_3164 or HP15_4017

6. ethanol:NAD+ oxidoreductase, EC 1.1.1.1, 1.1.1.6, 1.1.1.71, 1.1.1.78
   H(+) + NADH(2-) + acetaldehyde <-> ethanol + NAD(+)  (intracellular)
   Genes: HP15_4017 or HP15_3160 or HP15_3164

7. ethanol:cytochrome c oxidoreductase, EC 1.1.2.8
   2 H(+) + 2 ferrocytochrome c + acetaldehyde <-> 2 ferricytochrome c + ethanol  (intracellular)
   Genes: HP15_3160 or HP15_3164 or HP15_4017

8. ethanol:cytochrome c oxidoreductase, EC 1.1.2.7
   2 H(+) + 2 a reduced cytochrome cL + acetaldehyde <-> ethanol + 2 Cytochrome cL  (intracellular)
   Genes: HP15_3160 or HP15_3164 or HP15_4017

9. (S)-Lactate:NAD+ oxidoreductase, EC 1.1.1.27
   H(+) + NADH(2-) + pyruvate <-> (S)-lactate + NAD(+)  (intracellular)
   Genes: HP15_2710

10. enzyme N6-(dihydrolipoyl)lysine:NAD+ oxidoreductase, EC 1.8.1.4
   H(+) + NADH(2-) + Enzyme N6-(lipoyl)lysine <-> dihydrolipoylprotein + NAD(+)  (intracellular)
   Genes: HP15_1523 or HP15_3255 or HP15_65 or HP15_1521 or HP15_1522 or HP15_1631 or HP15_1633 or HP15_1634 or HP15_61 or HP15_63 or HP15_64 or HP15_3045 or HP15_3046

11. acetyl-CoA:enzyme N6-(dihydrolipoyl)lysine S-acetyltransferase, EC 2.3.1.12
   dihydrolipoylprotein + acetyl-CoA(4-) <-> CoA + [Dihydrolipoyllysine-residue acetyltransferase] S-acetyldihydrolipoyllysine  (intracellular)
   Genes: HP15_3045 or HP15_1523 or HP15_3046 or HP15_3255 or HP15_65

12. R03270, EC 1.2.4.1
   H(+) + [Dihydrolipoyllysine-residue acetyltransferase] S-acetyldihydrolipoyllysine + Thiamine diphosphate <-> 2-Hydroxyethyl-ThPP + Enzyme N6-(lipoyl)lysine  (intracellular)
   Genes: HP15_3046 or HP15_1523 or HP15_3045 or HP15_3255 or HP15_65

13. pyruvate:thiamin diphosphate acetaldehydetransferase (decarboxylating), EC 1.2.4.1, 2.2.1.6, 4.1.1.1
   H(+) + H(+) + pyruvate + Thiamine diphosphate <-> CO(2) + 2-Hydroxyethyl-ThPP  (intracellular)
   Genes: HP15_3046 or HP15_1016 or HP15_1017 or HP15_3118 or HP15_531 or HP15_532 or HP15_953 or HP15_1523 or HP15_3045 or HP15_3255 or HP15_65

14. ATP:oxaloacetate carboxy-lyase (transphosphorylating;phosphoenolpyruvate-forming), EC 4.1.1.49
   CO(2) + ADP + phosphoenolpyruvate <-> ATP + oxaloacetate  (intracellular)
   Genes: HP15_3498 or HP15_795

15. GTP:oxaloacetate carboxy-lyase (adding GTP;phosphoenolpyruvate-forming), EC 4.1.1.32
   H(+) + oxaloacetate + GTP <-> CO(2) + GDP(2-) + phosphoenolpyruvate  (intracellular)
   Genes: HP15_3498 or HP15_795

16. pyruvate:ferredoxin 2-oxidoreductase (CoA-acetylating), EC 1.2.7.-, 1.2.7.1
   H(+) + CO(2) + reduced ferredoxin + acetyl-CoA(4-) <-> CoA + oxidized ferredoxin + pyruvate  (intracellular)
   Genes: HP15_1523 or HP15_3045 or HP15_3046 or HP15_3255 or HP15_65 or HP15_3392

17. ATP:pyruvate 2-O-phosphotransferase, EC 2.7.1.40
   pyruvate + ATP <-> H(+) + ADP + phosphoenolpyruvate  (intracellular)
   Genes: HP15_2176 or HP15_1489 or HP15_2229

18. 2-phospho-D-glycerate hydro-lyase (phosphoenolpyruvate-forming), EC 4.2.1.11
   H2O + phosphoenolpyruvate <-> 2-phospho-D-glycerate  (intracellular)
   Genes: HP15_1274 or HP15_2156

19. 2-Phospho-D-glycerate 2,3-phosphomutase, EC 5.4.2.1, 5.4.2.4
   3-phospho-D-glycerate <-> 2-phospho-D-glycerate  (intracellular)
   Genes: HP15_1126 or HP15_3005

20. ITP:oxaloacetate carboxy-lyase (adding ITP; phosphoenolpyruvate-forming), EC 4.1.1.32, 4.1.1.49
   H(+) + CO(2) + phosphoenolpyruvate + IDP <-> ITP(3-) + oxaloacetate  (intracellular)
   Genes: HP15_3498 or HP15_795

21. ATP:D-fructose-6-phosphate 1-phosphotransferase, EC 2.7.1.11
   H(+) + D-fructofuranose 1,6-bisphosphate(4-) + ADP <-> ATP + beta-D-fructofuranose 6-phosphate(2-)  (intracellular)
   Genes: HP15_615

22. alpha-D-Glucose 6-phosphate ketol-isomerase, EC 5.3.1.9
   beta-D-fructofuranose 6-phosphate(2-) <-> alpha-D-glucose 6-phosphate(2-)  (intracellular)
   Genes: HP15_322

23. alpha-D-Glucose 1-phosphate 1,6-phosphomutase, EC 5.4.2.10, 5.4.2.2, 5.4.2.5, 5.4.2.6, 5.4.2.8
   alpha-D-glucose 6-phosphate(2-) <-> alpha-D-glucose 1-phosphate(2-)  (intracellular)
   Genes: HP15_3318

24. alpha-D-Glucose 6-phosphate ketol-isomerase, EC 5.1.3.15, 5.3.1.9
   alpha-D-glucose 6-phosphate(2-) <-> beta-D-glucose 6-phosphate(2-)  (intracellular)
   Genes: HP15_322 or HP15_1887

25. D-glucose-6-phosphate aldose-ketose-isomerase, EC 5.3.1.9
   beta-D-fructofuranose 6-phosphate(2-) <-> beta-D-glucose 6-phosphate(2-)  (intracellular)
   Genes: HP15_322

26. ATP:beta-D-glucose 6-phosphotransferase, EC 2.7.1.1, 2.7.1.2
   H(+) + beta-D-glucose 6-phosphate(2-) + ADP <-> beta-D-glucose + ATP  (intracellular)
   Genes: HP15_2173

27. Polyphosphate:D-glucose 6-phosphotransferase, EC 2.7.1.63
   beta-D-glucose + an oligophosphate <-> an oligophosphate + beta-D-glucose 6-phosphate(2-)  (intracellular)
   Genes: HP15_2173

28. Polyphosphate:D-glucose 6-phosphotransferase, EC 2.7.1.63
   an oligophosphate + alpha-D-glucose <-> an oligophosphate + alpha-D-glucose 6-phosphate(2-)  (intracellular)
   Genes: HP15_2173

29. ATP:alpha-D-glucose 6-phosphotransferase, EC 2.7.1.1, 2.7.1.2
   H(+) + alpha-D-glucose 6-phosphate(2-) + ADP <-> ATP + alpha-D-glucose  (intracellular)
   Genes: HP15_2173

30. alpha-D-Glucose 6-phosphate phosphohydrolase, EC 3.1.3.9
   H2O + alpha-D-glucose 6-phosphate(2-) <-> phosphate + alpha-D-glucose  (intracellular)
   Genes: HP15_2173

31. ADP:D-glucose 6-phosphotransferase, EC 2.7.1.147
   H(+) + AMP + alpha-D-glucose 6-phosphate(2-) <-> ADP + alpha-D-glucose  (intracellular)
   Genes: HP15_2173

32. ADP:D-glucose 6-phosphotransferase, EC 2.7.1.147
   H(+) + AMP + beta-D-glucose 6-phosphate(2-) <-> beta-D-glucose + ADP  (intracellular)
   Genes: HP15_2173

33. D-Fructose-1,6-bisphosphate 1-phosphohydrolase, EC 3.1.3.11
   H2O + D-fructofuranose 1,6-bisphosphate(4-) <-> beta-D-fructofuranose 6-phosphate(2-) + phosphate  (intracellular)
   Genes: HP15_615

34. ADP:D-fructose-6-phosphate 1-phosphotransferase, EC 2.7.1.146
   H(+) + AMP + D-fructofuranose 1,6-bisphosphate(4-) <-> ADP + beta-D-fructofuranose 6-phosphate(2-)  (intracellular)
   Genes: HP15_615

35. ATP:3-phospho-D-glycerate 1-phosphotransferase, EC 2.7.2.3
   3-phosphonato-D-glyceroyl phosphate(4-) + ADP <-> 3-phospho-D-glycerate + ATP  (intracellular)
   Genes: HP15_2911

36. Acetate:CoA ligase (AMP-forming), EC 6.2.1.1
   diphosphate(3-) + AMP + acetyl-CoA(4-) <-> CoA + acetate + ATP  (intracellular)
   Genes: HP15_811 or HP15_923

37. Acetate:CoA ligase (ADP-forming), EC 6.2.1.13
   CoA + acetate + ATP <-> acetyl-CoA(4-) + ADP + phosphate  (intracellular)
   Genes: HP15_811 or HP15_923

Genes: HP15_1400, HP15_2910, HP15_4017, HP15_3160, HP15_3164, HP15_3046, HP15_1016, HP15_1017, HP15_3118, HP15_531, HP15_532, HP15_953, HP15_1523, HP15_3045, HP15_3255, HP15_65, HP15_2710, HP15_2176, HP15_1489, HP15_2229, HP15_1274, HP15_2156, HP15_1126, HP15_3005, HP15_2175, HP15_2255, HP15_3399, HP15_2155, HP15_3071, HP15_615, HP15_322, HP15_3318, HP15_2173, HP15_1887, HP15_1521, HP15_1522, HP15_1631, HP15_1633, HP15_1634, HP15_61, HP15_63, HP15_64, HP15_2911, HP15_3498, HP15_795, HP15_811, HP15_923, HP15_3392